OptFlux repository model iMB745: Cholesterol metabolism
Organism: Methanosarcina acetivorans C2A
1 reaction and 4 genes.
The model file names no subsystems; reactions are grouped by the subsystem or pathway that their identifiers have in BiGG, VMH, KEGG or MetaCyc, so a group may be only a fragment of its pathway.

- frdp + ipdp → ggdp + ppi in the cytoplasm. Farnesyltranstransferase (EC 2.5.1.29), encoded by MA_RS09525 [MA1831] or uppS [MA3723] or MA_RS21655 [MA4150] or MA_RS23015 [MA4402].

Genes: MA_RS09525, uppS, MA_RS21655, MA_RS23015